One subsystem of KBase model GCF_000219805.1, a genome-scale metabolic model of Weissella koreensis KACC 15510: 8 reactions and 1 gene.
The model file names no subsystems; reactions are grouped by the subsystem or pathway that their identifiers have in BiGG, VMH, KEGG or MetaCyc, so a group may be only a fragment of its pathway.

1. (3R)-3-Hydroxypalmitoyl-[acyl-carrier-protein]:NADP+ oxidoreductase, EC 1.1.1.100, 2.3.1.85, 2.3.1.86
   NADP + R-3-hydroxypalmitoyl-acyl-carrierprotein- ⇌ NADPH + 3-oxohexadecanoyl-acp  (cytosol)
   Genes: WKK_RS04805

2. (3R)-3-Hydroxydodecanoyl-[acyl-carrier-protein]:NADP+ oxidoreductase, EC 1.1.1.100, 2.3.1.85, 2.3.1.86
   NADP + D-3-Hydroxydodecanoyl-[acp] ⇌ NADPH + 3-oxododecanoyl-acp  (cytosol)
   Genes: WKK_RS04805

3. (3R)-3-Hydroxydecanoyl-[acyl-carrier-protein]:NADP+ oxidoreductase, EC 1.1.1.100, 2.3.1.85, 2.3.1.86
   NADP + (R)-3-Hydroxydecanoyl-[acyl-carrier protein] ⇌ NADPH + H+ + 3-oxodecanoyl-acp  (cytosol)
   Genes: WKK_RS04805

4. (3R)-3-Hydroxyhexanoyl-[acyl-carrier-protein]:NADP+ oxidoreductase, EC 1.1.1.100, 2.3.1.85, 2.3.1.86
   NADP + D-3-Hydroxyhexanoyl-[acp] ⇌ NADPH + 3-Oxohexanoyl-[acp]  (cytosol)
   Genes: WKK_RS04805

5. (3R)-3-Hydroxybutanoyl-[acyl-carrier protein]:NADP+ oxidoreductase, EC 1.1.1.100, 2.3.1.85, 2.3.1.86
   NADP + (R)-3-Hydroxybutanoyl-[acyl-carrier protein] ⇌ NADPH + Acetoacetyl-ACP  (cytosol)
   Genes: WKK_RS04805

6. FabH, EC 2.3.1.180
   CoA + CO2 + Acetoacetyl-ACP → Acetyl-CoA + Malonyl-acyl-carrierprotein-  (cytosol)

7. (3R)-3-Hydroxytetradecanoyl-[acyl-carrier-protein]:NADP+ oxidoreductase, EC 1.1.1.100, 2.3.1.85, 2.3.1.86
   NADP + HMA ⇌ NADPH + 3-oxotetradecanoyl-acp  (cytosol)
   Genes: WKK_RS04805

8. (3R)-3-Hydroxyoctanoyl-[acyl-carrier-protein]:NADP+ oxidoreductase, EC 1.1.1.100, 2.3.1.85, 2.3.1.86
   NADP + (R)-3-Hydroxyoctanoyl-[acyl-carrier protein] ⇌ NADPH + H+ + 3-oxooctanoyl-acp  (cytosol)
   Genes: WKK_RS04805

Subsystem: Fatty acid biosynthesis